One subsystem of 1947718.0 (lanl/friendlyNets), a genome-scale metabolic model of Treponema sp. UBA3862: 14 reactions and 5 genes.
The model file names no subsystems; reactions are grouped by the subsystem or pathway that their identifiers have in BiGG, VMH, KEGG or MetaCyc, so a group may be only a fragment of its pathway.

reaction | equation | compartment | EC | gene rule | PMID
1-Deoxy-D-xylulose-5-phosphate isomeroreductase | 2-C-methyl-D-erythritol4-phosphate + NADP ⇌ 1-deoxy-D-xylulose5-phosphate + NADPH + H+ | cytosol | 1.1.1.267 | MCR5171299.1 | -
CTP: 2-C-Methyl-D-erythritol 4-phosphate cytidylyltransferase | CTP + 2-C-methyl-D-erythritol4-phosphate → PPi + 4--cytidine5-diphospho-2-C-methyl-D-erythritol | cytosol | 2.7.7.60 | - | -
ATP:4-(Cytidine 5'-diphospho)-2-C-methyl-D-erythritol 2-phosphotransferase | 4--cytidine5-diphospho-2-C-methyl-D-erythritol + ATP → ADP + H+ + 2-phospho-4--cytidine5-diphospho-2-C-methyl-D-erythritol | cytosol | 2.7.1.148 | MCR5172472.1 | -
2-Phospho-4-(cytidine 5'-diphospho)-2-C-methyl-D-erythritol CMP-lyase (cyclizing) | 2-phospho-4--cytidine5-diphospho-2-C-methyl-D-erythritol ⇌ 2-C-methyl-D-erythritol2-4-cyclodiphosphate + CMP | cytosol | 4.6.1.12 | MCR5172150.1 | -
(E)-4-hydroxy-3-methylbut-2-en-1-yl-diphosphate:oxidized ferredoxinoxidoreductase (hydrating) | 2 H+ + 2-C-methyl-D-erythritol2-4-cyclodiphosphate + 2 Reducedferredoxin → H2O + 1-Hydroxy-2-methyl-2-butenyl 4-diphosphate + 2 Oxidizedferredoxin | cytosol | 1.17.7.1 | - | -
1-hydroxy-2-methyl-2-(E)-butenyl 4-diphosphate reductase (dmpp) | 1-Hydroxy-2-methyl-2-butenyl 4-diphosphate + NADH + H+ → DMAPP + H2O + NAD | cytosol | 1.17.1.2 | MCR5171569.1 | -
Dimethylallyl-diphosphate:isopentenyl-diphosphate | Isopentenyldiphosphate + DMAPP → Geranyldiphosphate + PPi + H+ | cytosol | 2.5.1.1 | - | -
Geranyl-diphosphate:isopentenyl-diphosphate geranyltrans-transferase | Isopentenyldiphosphate + Geranyldiphosphate → PPi + H+ + Farnesyldiphosphate | cytosol | 2.5.1.10 | - | -
trans,trans-Farnesyl-diphosphate:isopentenyl-diphosphate farnesyltranstransferase | Isopentenyldiphosphate + Farnesyldiphosphate → Geranylgeranyl diphosphate + PPi + H+ | cytosol | 2.5.1.29 | MCR5172051.1 | -
(2E,6E)-farnesyl-diphosphate:isopentenyl-diphosphate farnesyltranstransferase (adding 4 isopentenyl units) | 4 Isopentenyldiphosphate + Farnesyldiphosphate → 4 PPi + 4 H+ + all-trans-Heptaprenyl diphosphate | cytosol | 2.5.1.30 | - | -
isopentenyl-diphosphate:NAD(P)+ oxidoreductase | NADPH + H+ + 1-Hydroxy-2-methyl-2-butenyl 4-diphosphate → H2O + NADP + Isopentenyldiphosphate | cytosol | 1.17.1.2 | MCR5171569.1 | -
(2E,6E)-farnesyl-diphosphate:isopentenyl-diphosphate cistransferase (adding 8 isopentenyl units) | 7 Isopentenyldiphosphate + trans,trans,cis-Geranylgeranyl diphosphate → 7 PPi + 7 H+ + Bactoprenyl diphosphate | cytosol | 2.5.1.31 | - | -
S-Adenosyl-L-methionine:protein-C-terminal-S-farnesyl-L-cysteine O-methyltransferase | Protein C-terminal S-farnesyl-L-cysteine methyl ester + S-Adenosyl-homocysteine → Protein C-terminal S-farnesyl-L-cysteine + S-Adenosyl-L-methionine | cytosol | 2.1.1.100 | - | -
prenylcycteine methylesterase | H+ + Methanol + Protein C-terminal S-farnesyl-L-cysteine → H2O + Protein C-terminal S-farnesyl-L-cysteine methyl ester | cytosol | 3.1.1.- | - | -

Genes: MCR5172051.1, MCR5171299.1, MCR5172150.1, MCR5172472.1, MCR5171569.1

Subsystem: Terpenoid backbone biosynthesis